# Cardiolipin Biosynthesis CL(i-13:0/a-13:0/i-14:0/i-21:0)[rac] (SMP0408827)

Organism: Mus musculus
Category: Metabolite Pathway / Metabolic

## Description
Cardiolipin (CL) is an important component of the inner mitochondrial membrane where it constitutes about 20% of the total lipid composition. It is essential for the optimal function of numerous enzymes that are involved in mitochondrial energy metabolism (Wikipedia). Cardiolipin biosynthesis occurs mainly in the mitochondria, but there also exists an alternative synthesis route for CDP-diacylglycerol that takes place in the endoplasmic reticulum. This second route may supplement this pathway. All membrane-localized enzymes are coloured dark green in the image. First, dihydroxyacetone phosphate (or glycerone phosphate) from glycolysis is used by the cytosolic enzyme glycerol-3-phosphate dehydrogenase [NAD(+)] to synthesize sn-glycerol 3-phosphate. Second, the mitochondrial outer membrane enzyme glycerol-3-phosphate acyltransferase esterifies an acyl-group to the sn-1 position of sn-glycerol 3-phosphate to form 1-acyl-sn-glycerol 3-phosphate (lysophosphatidic acid or LPA). Third, the enzyme 1-acyl-sn-glycerol-3-phosphate acyltransferase converts LPA into phosphatidic acid (PA or 1,2-diacyl-sn-glycerol 3-phosphate) by esterifying an acyl-group to the sn-2 position of the glycerol backbone. PA is then transferred to the inner mitochondrial membrane to continue cardiolipin synthesis. Fourth, magnesium-dependent phosphatidate cytidylyltransferase catalyzes the conversion of PA into CDP-diacylglycerol. Fifth, CDP-diacylglycerol--glycerol-3-phosphate 3-phosphatidyltransferase synthesizes phosphatidylglycerophosphate (PGP). Sixth, phosphatidylglycerophosphatase and protein-tyrosine phosphatase dephosphorylates PGP to form phosphatidylglycerol (PG). Last, cardiolipin synthase catalyzes the synthesis of cardiolipin by transferring a phosphatidyl group from a second CDP-diacylglycerol to PG. It requires a divalent metal cation cofactor.

## Proteins
Glycerol-3-phosphate dehydrogenase [NAD(+)], cytoplasmic (Gpd1, P13707); Glycerol-3-phosphate dehydrogenase [NAD(+)], cytoplasmic (Gpd1, Q5DTS5); 1-Acyl-sn-glycerol-3-phosphate acyltransferase epsilon (Agpat5, Q9D1E8); 1-acyl-sn-glycerol-3-phosphate acyltransferase epsilon (Agpat5, Q8CGN6); Phosphatidate cytidylyltransferase 2 (Cds2, Q99L43); Phosphatidate cytidylyltransferase 2 (Cds2, Q6NSU1); CDP-diacylglycerol--glycerol-3-phosphate 3-phosphatidyltransferase, mitochondrial (Pgs1, Q8BHF7); CDP-diacylglycerol--glycerol-3-phosphate 3-phosphatidyltransferase, mitochondrial (Pgs1, Q8R4R7); Phosphatidylglycerophosphatase and protein-tyrosine phosphatase 1 (Ptpmt1, Q66GT5); Phosphatidylglycerophosphatase and protein-tyrosine phosphatase 1 (Ptpmt1, Q9D622); Glycerol-3-phosphate acyltransferase; Cardiolipin synthase

## Genes in the diagram
Gpam, Crls1

## Metabolites
Anteisotridecanoyl-CoA; CDP-DG(i-13:0/a-13:0); CDP-DG(i-14:0/i-21:0); Coenzyme A; Cytidine monophosphate; Cytidine triphosphate; Dihydroxyacetone phosphate; Glycerol 3-phosphate; Hydrogen Ion; Isotridecanoyl-CoA; LysoPA(i-13:0/0:0); NAD; NADH; PA(i-13:0/a-13:0); PG(16:0/16:0); PGP(i-13:0/a-13:0); Phosphate; Pyrophosphate; Water

## Reactions among these elements
1. Dihydroxyacetone phosphate + NADH => Glycerol 3-phosphate + NAD; enzyme: Glycerol-3-phosphate dehydrogenase [NAD(+)], cytoplasmic (Gpd1)
2. Isotridecanoyl-CoA + Glycerol 3-phosphate => Coenzyme A + LysoPA(i-13:0/0:0); enzyme: Glycerol-3-phosphate acyltransferase
3. LysoPA(i-13:0/0:0) + Anteisotridecanoyl-CoA => PA(i-13:0/a-13:0) + Coenzyme A; enzyme: 1-Acyl-sn-glycerol-3-phosphate acyltransferase epsilon
4. Cytidine triphosphate + PA(i-13:0/a-13:0) => Pyrophosphate + CDP-DG(i-13:0/a-13:0); enzyme: Phosphatidate cytidylyltransferase 2
5. CDP-DG(i-13:0/a-13:0) + Glycerol 3-phosphate => PGP(i-13:0/a-13:0) + Cytidine monophosphate; enzyme: CDP-diacylglycerol--glycerol-3-phosphate 3-phosphatidyltransferase, mitochondrial

## References
PMID 3027100, PMID 3755721, PMID 3015943, PMID 1721057, PMID 16682971, PMID 16141072